Pathway: Exopolysaccharide biosynthesis - Escherichia coli ABU 83972
KEGG pathway eab00543
Organism: Escherichia coli ABU 83972 (Prokaryotes > Bacteria > Enterobacteria > Escherichia)
Projected from a reference pathway through KEGG orthologs, so not all of it need apply to this organism.
Class: Metabolism > Glycan biosynthesis and metabolism

[Genes]
  wcaJ (ECABU_c23800): putative colanic acid biosynthsis UDP-glucose lipid carrier transferase [K03606; EC 2.7.8.31]
  wcaI (ECABU_c23830): colanic biosynthesis glycosyl transferase [K03208]
  wcaF (ECABU_c23870): colanic acid biosynthesis acetyltransferase WcaF [K03818; EC 2.3.1.-]
  wcaE (ECABU_c23880): colanic acid biosynthesis glycosyl transferase WcaE [K13683; EC 2.4.-.-]
  wcaC (ECABU_c23900): glycosyl transferase [K13684; EC 2.4.-.-]
  wcaB (ECABU_c23910): colanic acid biosynthesis acetyltransferase [K03819; EC 2.3.1.-]
  wcaA (ECABU_c23920): colanic acid biosynthesis glycosyltransferase [K25875]
  wcaL (ECABU_c23770): putative colanic acid biosynthesis glycosyl transferase [K16703; EC 2.4.-.-]
  wcaK (ECABU_c23780): colanic acid biosynthesis protein WcaK [K16710]
  rfe (ECABU_c42630): undecaprenyl-phosphate alpha-N-acetylglucosaminyl transferase [K02851; EC 2.7.8.33, 2.7.8.35]
  rffM (ECABU_c42740): UDP-N-acetyl-D-mannosaminuronic acid transferase [K02852; EC 2.4.1.180]
  rffT (ECABU_c42720): 4-alpha-L-fucosyltransferase [K12582; EC 2.4.1.325]
  pgaC (ECABU_c10500): biofilm PGA synthesis N-glycosyltransferase PgaC [K11936; EC 2.4.1.-]
  pgaD (ECABU_c10490): biofilm PGA synthesis protein PgaD [K11937]
  cysE (ECABU_c40480): serine acetyltransferase [K00640; EC 2.3.1.30]
